# Nicotinate and nicotinamide metabolism - Lactiplantibacillus plantarum ST-III
KEGG pathway lps00760
Organism: Lactiplantibacillus plantarum ST-III (Prokaryotes > Bacteria > Bacilli > Lactiplantibacillus)
Genes are placed on KEGG's reference pathway by orthology. The organism may not use every step.
Class: Metabolism > Metabolism of cofactors and vitamins

[Reactions]
Nicotinate D-ribonucleotide <=> Deamino-NAD+. ATP + Nicotinate D-ribonucleotide <=> Diphosphate + Deamino-NAD+ (R03005, EC 2.7.7.18). Catalysed by nicotinate-nucleotide adenylyltransferase: nadD (LPST_C1207).
Deamino-NAD+ => NAD+. ATP + Deamino-NAD+ + Ammonia <=> AMP + Diphosphate + NAD+ (R00189, EC 6.3.1.5). Catalysed by NAD+ synthase: nadE (LPST_C0472).
Succinate semialdehyde => Succinate. Succinate semialdehyde + NAD+ + H2O <=> Succinate + NADH + H+ (R00713, EC 1.2.1.16). Catalysed by succinate-semialdehyde dehydrogenase / glutarate-semialdehyde dehydrogenase: gabD (LPST_C2541).
Succinate semialdehyde => Succinate. Succinate semialdehyde + NADP+ + H2O <=> Succinate + NADPH + H+ (R00714, EC 1.2.1.16, 1.2.1.79). Catalysed by succinate-semialdehyde dehydrogenase / glutarate-semialdehyde dehydrogenase: gabD.
Nicotinate D-ribonucleotide <=> Nicotinate. Nicotinate D-ribonucleotide + Diphosphate + ADP + Orthophosphate <=> Nicotinate + 5-Phospho-alpha-D-ribose 1-diphosphate + ATP + H2O + H+ (R01724, EC 6.3.4.21). Catalysed by nicotinate phosphoribosyltransferase: nadC1 (LPST_C0471), natC2 (LPST_C2278).
Deamino-NAD+ => Nicotinate D-ribonucleotide. Deamino-NAD+ + H2O <=> AMP + Nicotinate D-ribonucleotide (R03004, EC 3.6.1.22). Catalysed by NAD+ diphosphatase: LPST_C2573.
NAD+ => Nicotinamide D-ribonucleotide. NAD+ + H2O <=> AMP + Nicotinamide D-ribonucleotide (R00103, EC 3.6.1.22). Catalysed by NAD+ diphosphatase: LPST_C2573.
Nicotinamide D-ribonucleotide <=> NAD+. ATP + Nicotinamide D-ribonucleotide <=> Diphosphate + NAD+ (R00137, EC 2.7.7.18). Catalysed by nicotinate-nucleotide adenylyltransferase: nadD.
NAD+ => NADP+. ATP + NAD+ <=> ADP + NADP+ (R00104, EC 2.7.1.23). Catalysed by NAD+ kinase: ppnK (LPST_C1837).
NAD+ => Nicotinamide. NAD+ + Histone N6-acetyl-L-lysine + H2O <=> Nicotinamide + Histone-L-lysine + O-Acetyl-ADP-ribose + H+ (R10633, EC 2.3.1.286). Catalysed by NAD-dependent protein deacetylase/lipoamidase: LPST_C0376.
NAD+ => Nicotinamide. NAD+ + Protein N6-acetyl-L-lysine + H2O <=> Nicotinamide + Protein lysine + O-Acetyl-ADP-ribose + H+ (R10634, EC 2.3.1.286). Catalysed by NAD-dependent protein deacetylase/lipoamidase: LPST_C0376.
